One subsystem of Tissue (WalhoutLab/eFPA), a genome-scale metabolic model of an organism or community that the file does not name: 22 reactions and 67 genes.

1. DMN0057_I
   Histone N6,N6,N6-trimethyl-L-lysine →  (cytosol)
   Genes: NA

2. DMN0057_X
   Histone N6,N6,N6-trimethyl-L-lysine →  (cytosol)
   Genes: NA

3. RC03552_I, EC 2.3.1.48
   Acetyl-CoA + Histone-L-Lysine ⇌ H+ + CoA + Histone N6-acetyl-L-lysine  (cytosol)
   Genes: ((C49F5.5_I or cbp-1_I) or lsy-12_I or mys-1_I or oga-1_I or hat-1_I or elpc-3_I or mys-2_I or pcaf-1_I) or mys-4_I

4. SNK0070_I
   Histone N6-acetyl-L-lysine →  (cytosol)
   Genes: NA

5. RC03552_X, EC 2.3.1.48
   Acetyl-CoA + Histone-L-Lysine ⇌ H+ + CoA + Histone N6-acetyl-L-lysine  (cytosol)
   Genes: ((C49F5.5_X or cbp-1_X) or lsy-12_X or mys-1_X or oga-1_X or hat-1_X or elpc-3_X or mys-2_X or pcaf-1_X) or mys-4_X

6. SNK0070_X
   Histone N6-acetyl-L-lysine →  (cytosol)
   Genes: NA

7. RC03875_I, EC 2.1.1.43
   S-Adenosyl-L-methionine + Histone-L-Lysine → H+ + S-Adenosyl-L-homocysteine + Histone N6-methyl-L-lysine  (cytosol)
   Genes: (set-16_I or lin-59_I or (met-1_I or set-12_I) or set-2_I or met-2_I or set-11_I or mes-2_I or set-23_I or (dot-1.1_I or dot-1.2_I or dot-1.3_I or dot-1.4_I or dot-1.5_I) or set-4_I or set-1_I) or (set-13_I or set-15_I or set-21_I or set-32_I or set-33_I or set-6_I)

8. RC04866_I, EC 2.1.1.43
   S-Adenosyl-L-methionine + Histone N6-methyl-L-lysine → H+ + S-Adenosyl-L-homocysteine + Histone N6,N6-dimethyl-L-lysine  (cytosol)
   Genes: (set-16_I or lin-59_I or (met-1_I or set-12_I) or set-2_I or met-2_I or set-11_I or mes-2_I or set-23_I or (dot-1.1_I or dot-1.2_I or dot-1.3_I or dot-1.4_I or dot-1.5_I) or set-4_I or set-1_I) or (set-13_I or set-15_I or set-21_I or set-32_I or set-33_I or set-6_I)

9. RC04867_I, EC 2.1.1.43
   S-Adenosyl-L-methionine + Histone N6,N6-dimethyl-L-lysine → H+ + Histone N6,N6,N6-trimethyl-L-lysine + S-Adenosyl-L-homocysteine  (cytosol)
   Genes: (set-16_I or lin-59_I or (met-1_I or set-12_I) or set-2_I or met-2_I or set-11_I or mes-2_I or set-23_I or (dot-1.1_I or dot-1.2_I or dot-1.3_I or dot-1.4_I or dot-1.5_I) or set-4_I or set-1_I) or (set-13_I or set-15_I or set-21_I or set-32_I or set-33_I or set-6_I)

10. RC09510_I, EC 1.14.11.27
   O2 + 2-Oxoglutarate + Histone N6,N6-dimethyl-L-lysine → CO2 + Formaldehyde + Succinate + Histone N6-methyl-L-lysine  (cytosol)
   Genes: jhdm-1_I

11. RC09511_I, EC 1.14.11.27
   O2 + 2-Oxoglutarate + Histone N6-methyl-L-lysine → CO2 + Formaldehyde + Succinate + Histone-L-Lysine  (cytosol)
   Genes: jhdm-1_I

12. SNK0071_I
   Histone-L-Lysine →  (cytosol)
   Genes: NA

13. SNK0036_I
   Histone N6-methyl-L-lysine →  (cytosol)
   Genes: NA

14. SNK0056_I
   Histone N6,N6-dimethyl-L-lysine →  (cytosol)
   Genes: NA

15. RC03875_X, EC 2.1.1.43
   S-Adenosyl-L-methionine + Histone-L-Lysine → H+ + S-Adenosyl-L-homocysteine + Histone N6-methyl-L-lysine  (cytosol)
   Genes: (set-16_X or lin-59_X or (met-1_X or set-12_X) or set-2_X or met-2_X or set-11_X or mes-2_X or set-23_X or (dot-1.1_X or dot-1.2_X or dot-1.3_X or dot-1.4_X or dot-1.5_X) or set-4_X or set-1_X) or (set-13_X or set-15_X or set-21_X or set-32_X or set-33_X or set-6_X)

16. RC04866_X, EC 2.1.1.43
   S-Adenosyl-L-methionine + Histone N6-methyl-L-lysine → H+ + S-Adenosyl-L-homocysteine + Histone N6,N6-dimethyl-L-lysine  (cytosol)
   Genes: (set-16_X or lin-59_X or (met-1_X or set-12_X) or set-2_X or met-2_X or set-11_X or mes-2_X or set-23_X or (dot-1.1_X or dot-1.2_X or dot-1.3_X or dot-1.4_X or dot-1.5_X) or set-4_X or set-1_X) or (set-13_X or set-15_X or set-21_X or set-32_X or set-33_X or set-6_X)

17. RC04867_X, EC 2.1.1.43
   S-Adenosyl-L-methionine + Histone N6,N6-dimethyl-L-lysine → H+ + Histone N6,N6,N6-trimethyl-L-lysine + S-Adenosyl-L-homocysteine  (cytosol)
   Genes: (set-16_X or lin-59_X or (met-1_X or set-12_X) or set-2_X or met-2_X or set-11_X or mes-2_X or set-23_X or (dot-1.1_X or dot-1.2_X or dot-1.3_X or dot-1.4_X or dot-1.5_X) or set-4_X or set-1_X) or (set-13_X or set-15_X or set-21_X or set-32_X or set-33_X or set-6_X)

18. RC09510_X, EC 1.14.11.27
   O2 + 2-Oxoglutarate + Histone N6,N6-dimethyl-L-lysine → CO2 + Formaldehyde + Succinate + Histone N6-methyl-L-lysine  (cytosol)
   Genes: jhdm-1_X

19. RC09511_X, EC 1.14.11.27
   O2 + 2-Oxoglutarate + Histone N6-methyl-L-lysine → CO2 + Formaldehyde + Succinate + Histone-L-Lysine  (cytosol)
   Genes: jhdm-1_X

20. SNK0071_X
   Histone-L-Lysine →  (cytosol)
   Genes: NA

21. SNK0036_X
   Histone N6-methyl-L-lysine →  (cytosol)
   Genes: NA

22. SNK0056_X
   Histone N6,N6-dimethyl-L-lysine →  (cytosol)
   Genes: NA

Genes: NA, C49F5.5_I, cbp-1_I, lsy-12_I, mys-1_I, oga-1_I, hat-1_I, elpc-3_I, mys-2_I, pcaf-1_I, mys-4_I, C49F5.5_X, cbp-1_X, lsy-12_X, mys-1_X, oga-1_X, hat-1_X, elpc-3_X, mys-2_X, pcaf-1_X, mys-4_X, set-16_I, lin-59_I, met-1_I, set-12_I, set-2_I, met-2_I, set-11_I, mes-2_I, set-23_I, dot-1.1_I, dot-1.2_I, dot-1.3_I, dot-1.4_I, dot-1.5_I, set-4_I, set-1_I, set-13_I, set-15_I, set-21_I, set-32_I, set-33_I, set-6_I, set-16_X, lin-59_X, met-1_X, set-12_X, set-2_X, met-2_X, set-11_X, mes-2_X, set-23_X, dot-1.1_X, dot-1.2_X, dot-1.3_X, dot-1.4_X, dot-1.5_X, set-4_X, set-1_X, set-13_X, set-15_X, set-21_X, set-32_X, set-33_X, set-6_X, jhdm-1_I, jhdm-1_X

Subsystem: Histone modification